Inositol phosphate metabolism in Staphylococcus aureus M0239
Subsystem of AGORA2 Staphylococcus aureus M0239, a genome-scale metabolic model of Staphylococcus aureus M0239, version 2.01. It holds 3 reactions and 1 gene.

reaction | equation | compartment | EC | gene rule | PMID
Myo-Inositol 1-Phosphatase | H2O + 1D-myo-inositol 1-phosphate(2-) => myo-inositol + phosphate | cytosol | 3.1.3.25 | SY7_RS06500 | -
Myo-Inositol 3-Phosphatase | H2O + 1D-myo-inositol 3-phosphate(2-) => myo-inositol + phosphate | cytosol | 3.1.3.25 | SY7_RS06500 | -
Myo-Inositol 4-Phosphatase | H2O + 1D-myo-inositol 4-phosphate(2-) => myo-inositol + phosphate | cytosol | 3.1.3.25 | SY7_RS06500 | -